One subsystem of SRR9275439.asm1 (Gibbons-Lab/2021_microbiome_course_data), a genome-scale metabolic model of an organism or community that the file does not name: 20 reactions and 24 genes.
The model file names no subsystems; reactions are grouped by the subsystem or pathway that their identifiers have in BiGG, VMH, KEGG or MetaCyc, so a group may be only a fragment of its pathway.

1. Alkaline phosphatase (Dihydroneopterin)
   2-Amino-4-hydroxy-6-(erythro-1,2,3-trihydroxypropyl)dihydropteridine triphosphate + 3 H2O -> Dihydroneopterin + 2 H+ + 3 Phosphate  (cytosol)
   Genes: k141_66_96

2. GTP cyclohydrolase II
   GTP + 3 H2O -> 2 5 Diamino 6 hydroxy 4 5 phosphoribosylamino pyrimidine + Formate + 2 H+ + Diphosphate  (cytosol)
   Genes: k141_40_10

3. ATP:GTP 3'-diphosphotransferase, EC 2.7.6.5
   ATP + GTP -> AMP + Guanosine 3'-diphosphate 5'-triphosphate + H+  (cytosol)
   Genes: k141_21_27

4. Lipoate-ATP adenylate transferase
   ATP + H+ + Lipoate -> Lipoyl-AMP + Diphosphate  (cytosol)
   Genes: k141_87_28

5. Nicotinamide ribonucleotide phosphohydrolase
   H2O + NMN -> Phosphate + N Ribosylnicotinamide  (cytosol)
   Genes: k141_76_13

6. Purine-nucleoside phosphorylase
   Phosphate + N Ribosylnicotinamide <-> Nicotinamide + Alpha-D-Ribose 1-phosphate + H+  (cytosol)
   Genes: k141_69_41

7. Nucleotide phosphatase
   Nicotinate D-ribonucleoside + Phosphate <-> Nicotinate + Alpha-D-Ribose 1-phosphate + H+  (cytosol)
   Genes: k141_69_41

8. Pantothenate synthase
   Beta-Alanine + ATP + (R)-Pantoate -> AMP + (R)-Pantothenate + Diphosphate + H+  (cytosol)
   Genes: k141_135_148

9. Phosphopantothenate-cysteine ligase
   D-4'-Phosphopantothenate + CTP + L-Cysteine -> N-((R)-4-Phosphopantothenoyl)-L-cysteine + CMP + Diphosphate + H+  (cytosol)
   Genes: k141_35_180

10. Pyridoxal kinase
   ATP + Pyridoxal -> ADP + Pyridoxal 5'-phosphate + H+  (cytosol)
   Genes: k141_63_28

11. Riboflavin kinase
   ATP + Riboflavin C17H20N4O6 -> ADP + FMN C17H19N4O9P + H+  (cytosol)
   Genes: k141_76_144

12. FMN adenylyltransferase
   ATP + FMN C17H19N4O9P + H+ -> FAD + Diphosphate  (cytosol)
   Genes: k141_76_144

13. Riboflavin synthase
   4-(1-D-Ribitylamino)-5-aminouracil + 3,4-dihydroxy-2-butanone 4-phosphate -> 6,7-Dimethyl-8-(1-D-ribityl)lumazine + 2 H2O + Phosphate  (cytosol)
   Genes: k141_135_201

14. Staphyloferrin A Mediated Iron Acquisition
   Fe2+ + Staphyloferrin A <-> Iron bound extracellular staphyloferrin A  (extracellular space)
   Genes: k141_110_38

15. Staphyloferrin B Mediated Iron Acquisition
   Fe2+ + Staphyloferrin B <-> Iron bound extracellular staphyloferrin B  (extracellular space)
   Genes: k141_110_38

16. Superoxide dismutase
   2 Superoxide anion + 2 H+ -> Hydrogen peroxide + O2  (cytosol)
   Genes: k141_16_128

17. Hydrogen peroxide reductase (thioredoxin), EC 1.11.1.15, 1.11.1.16
   Hydrogen peroxide + Reduced thioredoxin -> 2 H2O + Oxidized thioredoxin  (cytosol)
   Genes: k141_108_14 or k141_12_15 or k141_31_47 or k141_32_197 or k141_53_72 or (k141_108_14 and k141_31_47) or (k141_108_14 and k141_32_197) or (k141_30_50 and k141_32_197) or (k141_30_50 and k141_53_72) or (k141_108_14 and k141_31_47 and k141_32_197) or (k141_31_46 and k141_31_47 and k141_53_72)

18. Glycine-cleavage complex
   GcvH N6-(lipoyl)lysine + Glycine + H+ -> CO2 + S-Aminomethyldihydrolipoylprotein (gcvH)  (cytosol)
   Genes: k141_62_157 and k141_76_117

19. Glycine cleavage complex
   S-Aminomethyldihydrolipoylprotein (gcvH) + 5,6,7,8-Tetrahydrofolate -> Dihydrolipolprotein (gcvH) + 5,10-Methylenetetrahydrofolate + Ammonium  (cytosol)
   Genes: k141_30_31 and k141_76_117

20. Glycine-cleavage complex
   Dihydrolipolprotein (gcvH) + NAD+ <-> GcvH N6-(lipoyl)lysine + H+ + NADH  (cytosol)
   Genes: k141_10_50 and k141_76_117

Genes: k141_66_96, k141_76_144, k141_62_157, k141_76_117, k141_30_31, k141_10_50, k141_40_10, k141_21_27, k141_87_28, k141_76_13, k141_69_41, k141_135_148, k141_35_180, k141_63_28, k141_135_201, k141_110_38, k141_16_128, k141_108_14, k141_12_15, k141_31_47, k141_32_197, k141_53_72, k141_30_50, k141_31_46

Subsystem: Cofactor and Prosthetic Group Metabolism